1717.381 (emmamglass/ProbioticsAndWomensHealth): Pantothenate and CoA biosynthesis
Organism: Corynebacterium diphtheriae
13 reactions and 11 genes.
The model file names no subsystems; reactions are grouped by the subsystem or pathway that their identifiers have in BiGG, VMH, KEGG or MetaCyc, so a group may be only a fragment of its pathway.
Identifiers like cdh:CDB402_0828 are KEGG genes, often of other species, which seem to stand in for this genome's matching genes.

reaction | equation | compartment | EC | gene rule | PMID
rxn37906_c: (R)-Pantoate:NADP+ 2-oxidoreductase | Pantoate + NADP ⇌ 2-Dehydropantoate + NADPH + H+ | cytosol | 1.1.1.169 | cdh:CDB402_0828 | -
rxn30578_c: 3-CH3-2-OXOBUTANOATE-OH-CH3-XFER-RXN | H2O + 3-Methyl-2-oxobutanoate + 5-10-Methylenetetrahydrofolate ⇌ Tetrahydrofolate + 2-Dehydropantoate | cytosol | 2.1.2.11 | cdw:CDPW8_2338 | -
rxn33164_c: Acetolactate Synthase | 2 Pyruvate + H+ → CO2 + ALCTT | cytosol | 2.2.1.6 | cde:CDHC02_1007 or cdi:DIP1099 | -
rxn33637_c: 2,3-Dihydroxy-3-Methylbutanoate:Nadp+ Oxidoreductase (Isomerizing) | ALCTT + NADPH + H+ ⇌ 2,3-Dihydroxy-isovalerate + NADP | cytosol | 1.1.1.86 | cde:CDHC02_1009 | -
rxn32553_c: 2,3-Dihydroxy-3-methylbutanoate hydro-lyase | 2,3-Dihydroxy-isovalerate → H2O + 3-Methyl-2-oxobutanoate | cytosol | 4.2.1.9 | cdi:DIP1096 | -
rxn02128_c: ATP:pantothenate 4'-phosphotransferase | Pantetheine + ATP ⇌ Phosphopantetheine + ADP + H+ | cytosol | 2.7.1.33, 2.7.1.34 | cdi:DIP0931 | -
rxn32643_c: Pantetheine-Phosphate Adenylyltransferase | Phosphopantetheine + ATP → Dephospho-CoA + PPi | cytosol | 2.7.7.3 | cdh:CDB402_1014 | -
rxn33067_c: Dephospho-Coa Kinase | ATP + Dephospho-CoA → ADP + CoA + H+ | cytosol | 2.7.1.24 | cdip:ERS451417_01145 | -
rxn12510_c: ATP:pantothenate 4'-phosphotransferase | ATP + PAN ⇌ ADP + H+ + 4-phosphopantothenate | cytosol | 2.7.1.33 | cdi:DIP0931 | -
rxn09177_c: (R)-4'-Phosphopantothenate:L-Cysteine Ligase | 4-phosphopantothenate + CTP + L-Cysteine → PPi + CMP + 2 H+ + (R)-4'-Phosphopantothenoyl-L-cysteine | cytosol | 6.3.2.5 | cdz:CD31A_1336 | -
rxn02341_c: N-[(R)-4'-Phosphopantothenoyl]-L-cysteine carboxy-lyase | (R)-4'-Phosphopantothenoyl-L-cysteine + H+ → CO2 + Phosphopantetheine | cytosol | 4.1.1.36 | cdz:CD31A_1336 | -
rxn03047_c: ATP:pantothenate 4'-phosphotransferase | N-Pantothenoylcysteine + ATP ⇌ ADP + H+ + (R)-4'-Phosphopantothenoyl-L-cysteine | cytosol | 2.7.1.33 | cdi:DIP0931 | -
rxn06023_c: CoA:apo-[acyl-carrier-protein] pantetheinephosphotransferase | apo-ACP + CoA ⇌ Adenosine 3-5-bisphosphate + ACP | cytosol | 2.7.8.-, 2.7.8.7 | cdi:DIP1845 | -